1261062.4 (emmamglass/bacterialvaginosis_interactions): genome-scale metabolic model of Gardnerella pickettii JCP8017A
File 1261062.4.sbml in the GitHub repository emmamglass/bacterialvaginosis_interactions.

The model has 778 reactions, 829 metabolites and 374 genes. Metabolites by compartment: cytosol 730, extracellular 99.
The model file names no subsystems; reactions are grouped by the subsystem or pathway that their identifiers have in BiGG, VMH, KEGG or MetaCyc, so a group may be only a fragment of its pathway.

Subsystems (reactions, genes):
- Exchange and demand reactions: 100, 0
- Reactions with no subsystem: 93, 40
- Transport: 69, 0
- Purine metabolism: 60, 55
- Pyrimidine metabolism: 34, 35
- Fatty acid biosynthesis: 33, 5
- Metabolism of xenobiotics by cytochrome P450: 20, 2
- Glycolysis / Gluconeogenesis: 17, 24
- Cysteine and methionine metabolism: 15, 18
- Pentose phosphate pathway: 14, 19
- One carbon pool by folate: 14, 9
- Amino sugar and nucleotide sugar metabolism: 12, 10
- Phenylalanine, tyrosine and tryptophan biosynthesis: 12, 12
- Glycine, serine and threonine metabolism: 11, 12
- Pantothenate and CoA biosynthesis: 11, 7
- Arginine and proline metabolism: 11, 9
- Nicotinate and nicotinamide metabolism: 10, 14
- Alanine, aspartate and glutamate metabolism: 10, 13
- Starch and sucrose metabolism: 9, 12
- Folate biosynthesis: 9, 4
- Peptidoglycan biosynthesis: 8, 7
- Terpenoid backbone biosynthesis: 8, 5
- Ubiquinone and other terpenoid-quinone biosynthesis: 8, 4
- Porphyrin and chlorophyll metabolism: 7, 10
- Fructose and mannose metabolism: 7, 7
- Phenylalanine metabolism: 7, 9
- Thiamine metabolism: 7, 5
- Glycerophospholipid metabolism: 6, 4
- Drug metabolism - other enzymes: 6, 5
- Sphingolipid metabolism: 6, 3
- Streptomycin biosynthesis: 6, 8
- Propanoate metabolism: 5, 6
- Riboflavin metabolism: 4, 3
- Selenocompound metabolism: 4, 10
- Pyruvate metabolism: 4, 4
- Valine, leucine and isoleucine degradation: 4, 3
- Glycerolipid metabolism: 4, 6
- Galactose metabolism: 4, 6
- Butanoate metabolism: 4, 3
- Tyrosine metabolism: 4, 4
- Drug metabolism - cytochrome P450: 4, 2
- Nitrogen metabolism: 3, 5
- Lysine biosynthesis: 3, 6
- Citrate cycle (TCA cycle): 3, 3
- Fatty Acid Degradation: 3, 3
- D-Glutamine and D-glutamate metabolism: 3, 5
- Chloroalkane and chloroalkene degradation: 3, 3
- Vitamin B6 metabolism: 3, 2
- Glyoxylate and dicarboxylate metabolism: 3, 5
- Valine, leucine and isoleucine biosynthesis: 3, 3
- Aminobenzoate degradation: 3, 3
- Carbon fixation in photosynthetic organisms: 3, 4
- Taurine and hypotaurine metabolism: 3, 2
- molybdenum cofactor biosynthesis: 2, 3
- Cyanoamino acid metabolism: 2, 1
- Pentose and glucuronate interconversions: 2, 3
- Tryptophan metabolism: 2, 3
- Aminoacyl-tRNA biosynthesis: 2, 3
- Glutathione metabolism: 2, 1
- D-Alanine metabolism: 2, 3
- Methane metabolism: 2, 2
- Inositol phosphate metabolism: 2, 1
- Biotin metabolism: 2, 2
- Naphthalene degradation: 2, 2
- pyoverdine I biosynthesis: 2, 0
- hypotaurine degradation: 2, 0
- Chlorocyclohexane and chlorobenzene degradation: 1, 1
- Glycosphingolipid biosynthesis - ganglio series: 1, 2
- Phenylpropanoid biosynthesis: 1, 1
- cyanate degradation: 1, 1
- Fatty acid elongation: 1, 1
- Styrene degradation: 1, 2
- Histidine metabolism: 1, 1
- Butirosin and neomycin biosynthesis: 1, 1
- base-degraded thiamine salvage: 1, 1
- Synthesis and degradation of ketone bodies: 1, 1
- Limonene and pinene degradation: 1, 1
- Caprolactam degradation: 1, 1
- N-Glycan biosynthesis: 1, 1
- superpathway of seleno-compound metabolism: 1, 2
- Steroid hormone biosynthesis: 1, 1
- Ascorbate and aldarate metabolism: 1, 1
- enterobacterial common antigen biosynthesis: 1, 1
- Biosynthesis of ansamycins: 1, 2
- Retinol metabolism: 1, 1
- S-methyl-5'-thioadenosine degradation III: 1, 1
- Sulfur metabolism: 1, 1
- L-methionine biosynthesis IV (archaea): 1, 0
- Biosynthesis of unsaturated fatty acids: 1, 0
- beta-Alanine metabolism: 1, 0
- indole-3-acetate degradation: 1, 0
- fructoselysine and psicoselysine degradation: 1, 0
- nitrogen fixation I (ferredoxin): 1, 0
- assimilatory sulfate reduction II: 1, 0
- cellulose degradation I (cellulosome): 1, 0
- superpathway of ergosterol biosynthesis I: 1, 0
- superpathway of phospholipid biosynthesis I (bacteria): 1, 0
- poly(ribitol phosphate) wall teichoic acid biosynthesis I (B. subtilis): 1, 0
- rosmarinic acid biosynthesis I: 1, 0
- iron reduction and absorption: 1, 0
- hydrogen production I: 1, 0

Biomass reaction Biomass Reaction: 0.4 Protein biosynthesis + 0.15 RNA transcription + 0.05 DNA replication + 0.05 Lipid + 0.2 Cell Wall polymer + 0.2 Cofactor Pool + 20 H2O + 20 ATP => Biomass + 20 ADP + 20 Phosphate